Path2Models BMID000000140777: Glycerolipid metabolism
Organism: Mycobacterium bovis (strain ATCC BAA-935 / AF2122/97)
9 reactions and 12 genes.
The model assigns no subsystems; reactions are grouped by the KEGG pathway of their KEGG reaction, so a group may be only a fragment of its pathway. Arrows are two-way because the pipeline did not curate directions.

reaction | equation | compartment | EC | gene rule | PMID
MNXR2756_i: ATP:(R)-glycerate 3-phosphotransferase | H(+) + 3-phospho-D-glycerate + ADP <-> D-glycerate + ATP | intracellular | 2.7.1.31 | Mb2228c | -
MNXR2740_i: D-Glyceraldehyde:NAD+ oxidoreductase | H2O + D-glyceraldehyde + NAD(+) <-> 2 H(+) + NADH(2-) + D-glycerate | intracellular | 1.2.1.3 | Mb0152 or Mb0228c or Mb0467 or Mb0791 or Mb2883c or Mb3321 | -
MNXR32817_i: triacylglycerol acylhydrolase | H2O + a triacylglycerol <-> H(+) + 1,2-diacyl-sn-glycerol + fatty acid anion | intracellular | 3.1.1.3, 3.1.1.34, 3.1.1.79 | Mb3124c | -
MNXR26420_i: 1,2-diacyl-sn-glycerol acylhydrolase | H2O + 1,2-diacyl-sn-glycerol <-> H(+) + a monoacylglycerol + fatty acid anion | intracellular | 3.1.1.-, 3.1.1.3, 3.1.1.79 | Mb3124c | -
MNXR5828_i: acyl-CoA:1,2-diacyl-sn-glycerol O-acyltransferase | CoA + a triacylglycerol <-> acyl-CoA + 1,2-diacyl-sn-glycerol | intracellular | 2.3.1.20 | Mb3124c | -
MNXR7806_i: acyl-CoA:1-acyl-sn-glycerol-3-phosphate 2-O-acyltransferase | a 1,2-diacylglycerol-3-phosphate + CoA <-> 1-acyl-sn-glycerol 3-phosphate + acyl-CoA | intracellular | 2.3.1.51 | Mb2204c | -
MNXR6027_i: acyl-CoA:sn-glycerol-3-phosphate 1-O-acyltransferase | CoA + 1-acyl-sn-glycerol 3-phosphate <-> acyl-CoA + sn-glycerol 3-phosphate(2-) | intracellular | 2.3.1.15 | Mb1577 or Mb2507c | -
MNXR2771_i: ATP:glycerol 3-phosphotransferase | H(+) + sn-glycerol 3-phosphate(2-) + ADP <-> ATP + alditol | intracellular | 2.7.1.30 | Mb3722c | -
MNXR2452_i: sn-glycerol-3-phosphate phosphohydrolase | H2O + sn-glycerol 3-phosphate(2-) <-> alditol + phosphate | intracellular | 3.1.3.21 | Mb3722c | -